One subsystem of Sinorhizobium_meliloti_1021_SEED_model (Unsaif/metabolic_modelling_advancements), a genome-scale metabolic model of Sinorhizobium meliloti 1021: 5 reactions and 13 genes.
The model file names no subsystems; reactions are grouped by the subsystem or pathway that their identifiers have in BiGG, VMH, KEGG or MetaCyc, so a group may be only a fragment of its pathway.

- Glyceraldehyde3-phosphate + D-fructose-6-phosphate <-> D-Erythrose4-phosphate + D-Xylulose5-phosphate in the cytosol_0. D-Fructose 6-phosphate:D-glyceraldehyde-3-phosphate glycolaldehyde (EC 2.2.1.1), encoded by (smc03978 or smb20200 or smc02342) or smc00269 or smc00270.
- Sedoheptulose 1,7-bisphosphate <-> D-Erythrose4-phosphate + Glycerone-phosphate in the cytosol_0. Sedoheptulose 1,7-bisphosphate D-glyceraldehyde-3-phosphate-lyase (EC 4.1.2.13), encoded by (smb21192 or smb20199) or smc03983.
- ATP + D-Ribulose5-phosphate <-> D-Ribulose 1,5-bisphosphate + ADP in the cytosol_0. ATP:D-ribulose-5-phosphate 1-phosphotransferase (EC 2.7.1.19), encoded by smb20201.
- D-Ribulose 1,5-bisphosphate + H2O + CO2 <-> 2 H+ + 2 3-Phosphoglycerate in the cytosol_0. D-Ribulose 1,5-bisphosphate carboxy-lyase (dimerizing) (EC 4.1.1.39), encoded by smb20197 or smb20198.
- H+ + D-fructose-6-phosphate + Phosphate -> D-Erythrose4-phosphate + Acetylphosphate + H2O in the cytosol_0. D-Fructose-6-phosphate D-erythrose-4-phosphate-lyase (EC 4.1.2.9), encoded by sma1084 or smc04146.

Subsystem: Carbon fixation in photosynthetic organisms